One subsystem of 2098.79 (emmamglass/Bacterial_Pathogens_GENRE_Database), a genome-scale metabolic model of Metamycoplasma hominis: 4 reactions and 6 genes.
The model file names no subsystems; reactions are grouped by the subsystem or pathway that their identifiers have in BiGG, VMH, KEGG or MetaCyc, so a group may be only a fragment of its pathway.
Identifiers like baci:B1NLA3E_04620 are KEGG genes, often of other species, which seem to stand in for this genome's matching genes.

1. 5-amino-6-(5-phosphoribitylamino)uracil phosphatase, EC 3.1.3.-, 3.1.3.104
   5-Amino-6--5-phosphoribitylaminouracil + H2O → 4--1-D-Ribitylamino-5-aminouracil + Phosphate  (cytosol)
   Genes: baci:B1NLA3E_04620 or mpho:DA803_01870 or mans:FRW55_03700 or scou:SCORR_v1c02880

2. ATP:riboflavin 5'-phosphotransferase, EC 2.7.1.26
   Riboflavin + ATP ⇌ FMN + ADP  (cytosol)
   Genes: mho:MHO_2380 or sbr:SY1_23010

3. ATP:FMN adenylyltransferase, EC 2.7.7.2
   ATP + FMN → FAD + PPi  (cytosol)
   Genes: mho:MHO_2380 or sbr:SY1_23010

4. FAD nucleotidohydrolase, EC 3.6.1.18, 3.6.1.9
   FAD + H2O → FMN + AMP + 2 H+  (cytosol)

Genes: baci:B1NLA3E_04620, mpho:DA803_01870, mans:FRW55_03700, scou:SCORR_v1c02880, mho:MHO_2380, sbr:SY1_23010

Subsystem: Riboflavin metabolism